Pathway: Biosynthesis of unsaturated fatty acids - Pseudomonas syringae pv. tagetis
KEGG pathway psyi01040
Organism: Pseudomonas syringae pv. tagetis (Prokaryotes > Bacteria > other Gammaproteobacteria > Pseudomonas)
The steps and any description are KEGG's general ones. This genome's genes are matched to them by orthology.
Class: Metabolism > Lipid metabolism

Reactions:
Palmitoyl-CoA => Hexadecanoic acid. Palmitoyl-CoA + H2O <=> CoA + Hexadecanoic acid (R01274, EC 3.1.2.2, 3.1.2.20, 3.1.2.-). Catalysed by acyl-CoA thioesterase I: MME58_10605; acyl-CoA thioesterase II: tesB (MME58_22080); acyl-CoA thioesterase: MME58_25805.
Stearoyl-CoA => Oleoyl-CoA. Stearoyl-CoA + 2 Ferrocytochrome b5 + Oxygen + 2 H+ <=> Oleoyl-CoA + 2 Ferricytochrome b5 + 2 H2O (R02222, EC 1.14.19.1). Catalysed by stearoyl-CoA desaturase (Delta-9 desaturase): MME58_00065.
Palmitoyl-CoA => Palmitoleoyl-CoA. Palmitoyl-CoA + 2 Ferrocytochrome b5 + Oxygen + 2 H+ <=> Palmitoleoyl-CoA + 2 Ferricytochrome b5 + 2 H2O (R12173, EC 1.14.19.1). Catalysed by stearoyl-CoA desaturase (Delta-9 desaturase): MME58_00065.
